One subsystem of Model Exported from COBRA Toolbox (LucaKristinas/msc-thesis-metabolism-to-ecology), a genome-scale metabolic model of an organism or community that the file does not name: 5 reactions and 4 genes.

reaction | equation | compartment | EC | gene rule | PMID
alanyl aminopeptidase (cys-gly) | H2O + Cys-Gly => Glycine + L-Cysteine | cytosol | 3.4.11.2 | I3242_02175 | -
cysteine desulfhydrase | H2O + L-Cysteine => Ammonium + Pyruvate + Hydrogen sulfide | cytosol | 4.4.1.8 | I3242_07155 | - Closed in the default model.
cysteinyl-tRNA synthetase | ATP + L-Cysteine + tRNA(Cys) => AMP + Diphosphate + L-Cysteinyl-tRNA(Cys) | cytosol | 6.1.1.16 | I3242_01615 | -
cystathionine gamma-lyase | H2O + L-Cystathionine <=> Ammonium + L-Cysteine + 2-Oxobutanoate | cytosol | 4.4.1.1 | I3242_07155 | -
cystathionine beta-synthase | L-Serine + L-Homocysteine => H2O + L-Cystathionine | cytosol | 4.2.1.22 | I3242_02345 | -

Genes: I3242_02175, I3242_07155, I3242_01615, I3242_02345

Subsystem: Cysteine Metabolism